One subsystem of SRR22360833_bin.12 (ParkinsonLab/Chicken_microbiome), a genome-scale metabolic model of an organism or community that the file does not name: 7 reactions and 3 genes.

- NAD + L-Malate → Pyruvate + NADH + CO2 in the cytosol. (S)-malate:NAD+ oxidoreductase (decarboxylating) (EC 1.1.1.38), encoded by k141_138303_7829_9001.
- L-Malate + NADP → Pyruvate + CO2 + NADPH in the cytosol. (S)-Malate:NADP+ oxidoreductase(oxaloacetate-decarboxylating) (EC 1.1.1.40), encoded by k141_138303_7835_9004.
- H+ + Oxaloacetate → Pyruvate + CO2 in the cytosol. oxaloacetate carboxy-lyase (pyruvate-forming) (EC 1.1.1.40), encoded by k141_138303_7835_9004.
- D-glucose-6-phosphate ⇌ D-fructose-6-phosphate in the cytosol. D-glucose-6-phosphate aldose-ketose-isomerase (EC 5.3.1.9), encoded by k141_96430_11831_10689.
- beta-D-Glucose 6-phosphate ⇌ D-fructose-6-phosphate in the cytosol. beta-D-Glucose 6-phosphate ketol-isomerase (EC 5.3.1.9), encoded by k141_96430_11831_10689.
- D-glucose-6-phosphate ⇌ beta-D-Glucose 6-phosphate in the cytosol. alpha-D-Glucose 6-phosphate ketol-isomerase (EC 5.3.1.9), encoded by k141_96430_11831_10689.
- 6-O-phosphonato-alpha-D-glucopyranose ⇌ 6-O-phosphonato-beta-D-fructofuranose in the cytosol. alpha-D-Glucose 6-phosphate ketol-isomerase (EC 5.3.1.9), encoded by k141_96430_11831_10689.

Genes: k141_138303_7829_9001, k141_138303_7835_9004, k141_96430_11831_10689

Subsystem: gluconeogenesis I